A KEGG organism pathway
Organism: Shewanella baltica OS117 (Prokaryotes > Bacteria > other Gammaproteobacteria > Shewanella)
Genes are placed on KEGG's reference pathway by orthology. The organism may not use every step.
Only part of this genome's gene assignments is listed here.

[Genes]
* Sbal117_4307: ribosomal protein L15 [K02876]
* Sbal117_4323: ribosomal protein L2 [K02886]
* Sbal117_4321: ribosomal protein L22 [K02890]
* Sbal117_2020: 50S ribosomal protein L25 [K02897]
* Sbal117_4311: ribosomal protein L6 [K02933]
* Sbal117_4313: 30S ribosomal protein S14 [K02954]
* Sbal117_4309: ribosomal protein S5 [K02988]

This pathway is Ribosome - Shewanella baltica OS117.
KEGG pathway sbs03010
Class: Genetic Information Processing > Translation
